One subsystem of modelKMX_PH20 (edkerk/pcSecYeastSpecies), a genome-scale metabolic model of an organism or community that the file does not name: 21473 reactions and 269 genes (part 50 of 102).
The model file names no subsystems; reactions are grouped by the subsystem or pathway that their identifiers have in BiGG, VMH, KEGG or MetaCyc, so a group may be only a fragment of its pathway.

- KLMA 20657 OG M1 M9 misf G6 [cytoplasm] -> 2 N-acetyl-alpha-D-glucosamine 1-phosphate [cytoplasm] + 8 D-mannose [endoplasmic reticulum] + KLMA 20657 misfolding [cytoplasm]. KLMA 20657 OG M1 M9 ERAD sec Dsk2p Rad23p Png1p Uba1p complex, no gene assigned.
- 2 H2O [cytoplasm] + 2 GTP [cytoplasm] + KLMA 20657 OG M1 M8 GNG G4 GOG G2 mature[Golgi] [Golgi] -> 2 H+ [cytoplasm] + 2 phosphate [cytoplasm] + 2 GDP [cytoplasm] + KLMA 20657 OG M1 M8 GNG G4 GOG G2 mature COPI G1 [cytoplasm]. KLMA 20657 OG M1 M8 GNG G4 GOG G2 mature GLER COPI formation Arf1p Gea1p Gea2p Rer1p Erd2p Cop1p Sec26p Sec27p Sec21p Ret2p Sec28p Ret3p, no gene assigned.
- KLMA 20657 OG M1 M8 GNG G4 GOG G2 mature COPI G1 [cytoplasm] -> KLMA_20657_mature [endoplasmic reticulum]. KLMA 20657 OG M1 M8 GNG G4 GOG G2 mature GLER COPI uncoating and fission Rer1p Ret2p Cop1p Sec27p Sec21p Bet1p, no gene assigned.
- KLMA_20657_mature [endoplasmic reticulum] -> KLMA_20657_folding [endoplasmic reticulum membrane]. KLMA_20657_OG_M1_M8_GNG_G4_GOG_G2_mature_GLER3_final demand, no gene assigned.
- KLMA_20657_folding [endoplasmic reticulum membrane] -> r 0908 1 fwd complex [cytoplasm]. r_0908_1_fwd_complex_formation, no gene assigned.
- KLMA_20657_folding [endoplasmic reticulum membrane] -> r 0908 1 rvs complex [cytoplasm]. r_0908_1_rvs_complex_formation, no gene assigned.
- KLMA 20673 peptide [cytoplasm] -> KLMA 20673 peptide [nucleus]. Importing KLMA_20673 into n, no gene assigned.
- KLMA 20673 subunit [nucleus] -> KLMA 20673 subunit [cytoplasm]. export KLMA_20673 subunit from n, no gene assigned.
- KLMA 20681 peptide [cytoplasm] -> KLMA_20681_peptide [vacuolar membrane]. Importing KLMA_20681 into vm, no gene assigned.
- KLMA_20681_subunit [vacuolar membrane] -> KLMA 20681 subunit [cytoplasm]. export KLMA_20681 subunit from vm, no gene assigned.
- H2O [cytoplasm] + KLMA 20687 translocate 3 [cytoplasm] -> KLMA_20687 [endoplasmic reticulum] + KLMA_20687_sp [endoplasmic reticulum]. KLMA_20687 Signal peptidase, no gene assigned.
- dolichyl D-mannosyl phosphate [endoplasmic reticulum] + KLMA_20687 [endoplasmic reticulum] -> dolichyl phosphate[endoplasmic reticulum] + KLMA_20687_OG_M1 [endoplasmic reticulum]. KLMA_20687_OG_EROG_Pmt2p_Pmt5p_Pmt1p_Pmt6p_Pmt4p_Pmt3p_complex ER O-glycosylation, no gene assigned.
- 2 Glucose(3)Mannose(9)GlucoseNAc(2)-PP-dolichol [endoplasmic reticulum] + KLMA_20687_OG_M1 [endoplasmic reticulum] -> 2 dolichyl phosphate[endoplasmic reticulum] + KLMA_20687_OG_M1_G3M9 [endoplasmic reticulum]. KLMA_20687_OG_M1_ERNG_NG_OSTC_complex ER N-glycosylation, no gene assigned.
- KLMA_20687_sp [endoplasmic reticulum] -> KLMA 20687 sp [cytoplasm]. KLMA_20687_export sp to cytosol, no gene assigned.
- 8 Ubiquitin for Transfer [cytoplasm] + KLMA_20687_OG_M1_M9_misf_G5 [endoplasmic reticulum] -> 8 Ubiquitin [cytoplasm] + KLMA 20687 OG M1 M9 misf G6 [cytoplasm]. KLMA 20687 OG M1 M9 ERADM sec Sbh1p Sss1p Ssh1p Cdc48p Ubx2p Ufd1p Npl4p complex, no gene assigned.
- KLMA 20687 OG M1 M9 misf G6 [cytoplasm] -> 4 N-acetyl-alpha-D-glucosamine 1-phosphate [cytoplasm] + 15 D-mannose [endoplasmic reticulum] + KLMA 20687 misfolding [cytoplasm]. KLMA 20687 OG M1 M9 ERAD sec Dsk2p Rad23p Png1p Uba1p complex, no gene assigned.
- 2 H2O [cytoplasm] + 2 GTP [cytoplasm] + KLMA 20687 OG M1 M8 GNG G4 GOG G2 mature[Golgi] [Golgi] -> 2 H+ [cytoplasm] + 2 phosphate [cytoplasm] + 2 GDP [cytoplasm] + KLMA 20687 OG M1 M8 GNG G4 GOG G2 mature COPI G1 [cytoplasm]. KLMA 20687 OG M1 M8 GNG G4 GOG G2 mature GLER COPI formation Arf1p Gea1p Gea2p Rer1p Erd2p Cop1p Sec26p Sec27p Sec21p Ret2p Sec28p Ret3p, no gene assigned.
- KLMA 20687 OG M1 M8 GNG G4 GOG G2 mature COPI G1 [cytoplasm] -> KLMA_20687_mature [endoplasmic reticulum]. KLMA 20687 OG M1 M8 GNG G4 GOG G2 mature GLER COPI uncoating and fission Rer1p Ret2p Cop1p Sec27p Sec21p Bet1p, no gene assigned.
- KLMA_20687_mature [endoplasmic reticulum] -> KLMA_20687_folding [endoplasmic reticulum membrane]. KLMA_20687_OG_M1_M8_GNG_G4_GOG_G2_mature_GLER3_final demand, no gene assigned.
- KLMA_20687_folding [endoplasmic reticulum membrane] -> r 0921 1 complex [cytoplasm]. r_0921_1_complex_formation, no gene assigned.
- KLMA 20690 translocate 2 [cytoplasm] -> KLMA_20690 [endoplasmic reticulum]. KLMA_20690_Post_translation_PSTB_sec_Get1_Get2_complex, no gene assigned.
- 8 Ubiquitin for Transfer [cytoplasm] + KLMA_20690_GPI_G6_OG_M1_M9_misf_G5 [endoplasmic reticulum] -> 8 Ubiquitin [cytoplasm] + KLMA 20690 GPI G6 OG M1 M9 misf G6 [cytoplasm]. KLMA_20690_GPI_G6_OG_M1_M9_Survaliancecplx formation of misfoled protein_Yos9p_Hrd1p_Hrd3p, no gene assigned.
- KLMA 20690 GPI G6 OG M1 M9 misf G6 [cytoplasm] -> 14 N-acetyl-alpha-D-glucosamine 1-phosphate [cytoplasm] + 51 D-mannose [endoplasmic reticulum] + KLMA 20690 misfolding [cytoplasm]. KLMA 20690 GPI G6 OG M1 M9 ERAD sec Dsk2p Rad23p Png1p Uba1p complex, no gene assigned.
- H2O [cytoplasm] + GTP [cytoplasm] + KLMA 20690 GPI G6 OG M1 M8 GNG G4 GOG G2 mature[Golgi] [Golgi] -> H+ [cytoplasm] + phosphate [cytoplasm] + GDP [cytoplasm] + KLMA_20690_folding [cell envelope]. KLMA 20690 GPI G6 OG M1 M8 GNG G4 GOG G2 mature LDSV Arf1p Sec3p Sec5p Sec6p Sec8p Sec10p Sec15p Exo70p Exo84p Sec4p Chc1p Clc1p, no gene assigned.
- KLMA_20690_folding [cell envelope] -> r 1353 3 complex [cytoplasm]. r_1353_3_complex_formation, no gene assigned.
- H2O [cytoplasm] + KLMA 20691 translocate 3 [cytoplasm] -> KLMA_20691 [endoplasmic reticulum] + KLMA_20691_sp [endoplasmic reticulum]. KLMA_20691 Signal peptidase, no gene assigned.
- 2 Glucose(3)Mannose(9)GlucoseNAc(2)-PP-dolichol [endoplasmic reticulum] + KLMA_20691 [endoplasmic reticulum] -> 2 dolichyl phosphate[endoplasmic reticulum] + KLMA_20691_G3M9 [endoplasmic reticulum]. KLMA_20691_ERNG_NG_OSTC_complex ER N-glycosylation, no gene assigned.
- KLMA_20691_sp [endoplasmic reticulum] -> KLMA 20691 sp [cytoplasm]. KLMA_20691_export sp to cytosol, no gene assigned.
- 8 Ubiquitin for Transfer [cytoplasm] + KLMA_20691_M9_misf_G5 [endoplasmic reticulum] -> 8 Ubiquitin [cytoplasm] + KLMA 20691 M9 misf G6 [cytoplasm]. KLMA 20691 M9 ERADM sec Sbh1p Sss1p Ssh1p Cdc48p Ubx2p Ufd1p Npl4p complex, no gene assigned.
- KLMA 20691 M9 misf G6 [cytoplasm] -> 4 N-acetyl-alpha-D-glucosamine 1-phosphate [cytoplasm] + 14 D-mannose [endoplasmic reticulum] + KLMA 20691 misfolding [cytoplasm]. KLMA 20691 M9 ERAD sec Dsk2p Rad23p Png1p Uba1p complex, no gene assigned.
- 2 H2O [cytoplasm] + 2 GTP [cytoplasm] + KLMA 20691 M8 GNG G4 mature[Golgi] [Golgi] -> 2 H+ [cytoplasm] + 2 phosphate [cytoplasm] + 2 GDP [cytoplasm] + KLMA 20691 M8 GNG G4 mature COPI G1 [cytoplasm]. KLMA 20691 M8 GNG G4 mature GLER COPI formation Arf1p Gea1p Gea2p Rer1p Erd2p Cop1p Sec26p Sec27p Sec21p Ret2p Sec28p Ret3p, no gene assigned.
- KLMA 20691 M8 GNG G4 mature COPI G1 [cytoplasm] -> KLMA_20691_mature [endoplasmic reticulum]. KLMA 20691 M8 GNG G4 mature GLER COPI uncoating and fission Rer1p Ret2p Cop1p Sec27p Sec21p Bet1p, no gene assigned.
- 11 ATP [cytoplasm] + 11 H2O [cytoplasm] + KLMA 20722 translocate 3 [cytoplasm] -> 11 H+ [cytoplasm] + 11 ADP [cytoplasm] + 11 phosphate [cytoplasm] + KLMA_20722 [endoplasmic reticulum]. KLMA_20722_Post_translation_PSTA_sec_BIP_NEFS_complex, no gene assigned.
- 8 Ubiquitin for Transfer [cytoplasm] + KLMA_20722_misf_G5 [endoplasmic reticulum] -> 8 Ubiquitin [cytoplasm] + KLMA 20722 misf G6 [cytoplasm]. KLMA_20722_ERADM_sec_Sbh1p_Sss1p_Ssh1p_Cdc48p_Ubx2p_Ufd1p_Npl4p_complex, no gene assigned.
- 2 H2O [cytoplasm] + 2 GTP [cytoplasm] + KLMA 20722 mature[Golgi] [Golgi] -> 2 H+ [cytoplasm] + 2 phosphate [cytoplasm] + 2 GDP [cytoplasm] + KLMA 20722 mature COPI G1 [cytoplasm]. KLMA 20722 mature GLER COPI formation Arf1p Gea1p Gea2p Rer1p Erd2p Cop1p Sec26p Sec27p Sec21p Ret2p Sec28p Ret3p, no gene assigned.
- KLMA 20722 mature COPI G1 [cytoplasm] -> KLMA_20722_mature [endoplasmic reticulum]. KLMA 20722 mature GLER COPI uncoating and fission Rer1p Ret2p Cop1p Sec27p Sec21p Bet1p, no gene assigned.
- H2O [cytoplasm] + KLMA 20731 translocate 3 [cytoplasm] -> KLMA_20731 [endoplasmic reticulum] + KLMA_20731_sp [endoplasmic reticulum]. KLMA_20731 Signal peptidase, no gene assigned.
- dolichyl D-mannosyl phosphate [endoplasmic reticulum] + KLMA_20731 [endoplasmic reticulum] -> dolichyl phosphate[endoplasmic reticulum] + KLMA_20731_OG_M1 [endoplasmic reticulum]. KLMA_20731_OG_EROG_Pmt2p_Pmt5p_Pmt1p_Pmt6p_Pmt4p_Pmt3p_complex ER O-glycosylation, no gene assigned.
- KLMA_20731_sp [endoplasmic reticulum] -> KLMA 20731 sp [cytoplasm]. KLMA_20731_export sp to cytosol, no gene assigned.
- 8 Ubiquitin for Transfer [cytoplasm] + KLMA_20731_OG_M1_misf_G5 [endoplasmic reticulum] -> 8 Ubiquitin [cytoplasm] + KLMA 20731 OG M1 misf G6 [cytoplasm]. KLMA_20731_OG_M1_Survaliancecplx formation of misfoled protein_Yos9p_Hrd1p_Hrd3p, no gene assigned.
- KLMA 20731 OG M1 misf G6 [cytoplasm] -> D-mannose [endoplasmic reticulum] + KLMA 20731 misfolding [cytoplasm]. KLMA 20731 OG M1 ERAD sec Dsk2p Rad23p Png1p Uba1p complex, no gene assigned.
- H2O [cytoplasm] + GTP [cytoplasm] + KLMA 20731 OG M1 GOG G2 mature[Golgi] [Golgi] -> H+ [cytoplasm] + phosphate [cytoplasm] + GDP [cytoplasm] + KLMA_20731_folding [cell envelope]. KLMA 20731 OG M1 GOG G2 mature LDSV Arf1p Sec3p Sec5p Sec6p Sec8p Sec10p Sec15p Exo70p Exo84p Sec4p Chc1p Clc1p, no gene assigned.
- KLMA_20731_folding [cell envelope] -> r 1223 17 complex [cytoplasm]. r_1223_17_complex_formation, no gene assigned.
- KLMA_20731_folding [cell envelope] -> r 1225 17 complex [cytoplasm]. r_1225_17_complex_formation, no gene assigned.
- KLMA_20731_folding [cell envelope] -> r 1227 16 complex [cytoplasm]. r_1227_16_complex_formation, no gene assigned.
- KLMA_20731_folding [cell envelope] -> r 1229 16 complex [cytoplasm]. r_1229_16_complex_formation, no gene assigned.
- KLMA_20731_folding [cell envelope] -> r 1231 16 complex [cytoplasm]. r_1231_16_complex_formation, no gene assigned.
- KLMA_20731_folding [cell envelope] -> r 1280 16 complex [cytoplasm]. r_1280_16_complex_formation, no gene assigned.
- KLMA_20731_folding [cell envelope] -> r 1287 16 complex [cytoplasm]. r_1287_16_complex_formation, no gene assigned.
- KLMA_20731_folding [cell envelope] -> r 1290 16 complex [cytoplasm]. r_1290_16_complex_formation, no gene assigned.
- KLMA_20731_folding [cell envelope] -> r 1300 15 complex [cytoplasm]. r_1300_15_complex_formation, no gene assigned.
- KLMA_20731_folding [cell envelope] -> r 1302 16 complex [cytoplasm]. r_1302_16_complex_formation, no gene assigned.
- 13 ATP [cytoplasm] + 13 H2O [cytoplasm] + KLMA 20751 translocate 3 [cytoplasm] -> 13 H+ [cytoplasm] + 13 ADP [cytoplasm] + 13 phosphate [cytoplasm] + KLMA_20751 [endoplasmic reticulum]. KLMA_20751_Post_translation_PSTA_sec_BIP_NEFS_complex, no gene assigned.
- 6 Glucose(3)Mannose(9)GlucoseNAc(2)-PP-dolichol [endoplasmic reticulum] + KLMA_20751 [endoplasmic reticulum] -> 6 dolichyl phosphate[endoplasmic reticulum] + KLMA_20751_G3M9 [endoplasmic reticulum]. KLMA_20751_ERNG_NG_OSTC_complex ER N-glycosylation, no gene assigned.
- 8 Ubiquitin for Transfer [cytoplasm] + KLMA_20751_M9_misf_G5 [endoplasmic reticulum] -> 8 Ubiquitin [cytoplasm] + KLMA 20751 M9 misf G6 [cytoplasm]. KLMA_20751_M9_Survaliancecplx formation of misfoled protein_Yos9p_Hrd1p_Hrd3p, no gene assigned.
- KLMA 20751 M9 misf G6 [cytoplasm] -> 12 N-acetyl-alpha-D-glucosamine 1-phosphate [cytoplasm] + 42 D-mannose [endoplasmic reticulum] + KLMA 20751 misfolding [cytoplasm]. KLMA 20751 M9 ERAD sec Dsk2p Rad23p Png1p Uba1p complex, no gene assigned.
- KLMA 20751 M8 GNG G4 mature[Golgi] [Golgi] -> KLMA_20751_folding [mitochondrial membrane]. KLMA 20751 M8 GNG G4 mature transportFromGolgiToOthercompartment, no gene assigned.
- KLMA_20751_folding [mitochondrial membrane] -> r 0373 1 complex [cytoplasm]. r_0373_1_complex_formation, no gene assigned.
- KLMA_20751_folding [mitochondrial membrane] -> r 0374 1 complex [cytoplasm]. r_0374_1_complex_formation, no gene assigned.
- H2O [cytoplasm] + KLMA 20766 translocate 3 [cytoplasm] -> KLMA_20766 [endoplasmic reticulum] + KLMA_20766_sp [endoplasmic reticulum]. KLMA_20766 Signal peptidase, no gene assigned.
- 3 Glucose(3)Mannose(9)GlucoseNAc(2)-PP-dolichol [endoplasmic reticulum] + KLMA_20766 [endoplasmic reticulum] -> 3 dolichyl phosphate[endoplasmic reticulum] + KLMA_20766_G3M9 [endoplasmic reticulum]. KLMA_20766_ERNG_NG_OSTC_complex ER N-glycosylation, no gene assigned.
- KLMA_20766_sp [endoplasmic reticulum] -> KLMA 20766 sp [cytoplasm]. KLMA_20766_export sp to cytosol, no gene assigned.
- 8 Ubiquitin for Transfer [cytoplasm] + KLMA_20766_M9_misf_G5 [endoplasmic reticulum] -> 8 Ubiquitin [cytoplasm] + KLMA 20766 M9 misf G6 [cytoplasm]. KLMA_20766_M9_Survaliancecplx formation of misfoled protein_Yos9p_Hrd1p_Hrd3p, no gene assigned.
- KLMA 20766 M9 misf G6 [cytoplasm] -> 6 N-acetyl-alpha-D-glucosamine 1-phosphate [cytoplasm] + 21 D-mannose [endoplasmic reticulum] + KLMA 20766 misfolding [cytoplasm]. KLMA 20766 M9 ERAD sec Dsk2p Rad23p Png1p Uba1p complex, no gene assigned.
- H2O [cytoplasm] + GTP [cytoplasm] + KLMA 20766 M8 GNG G4 mature[Golgi] [Golgi] -> H+ [cytoplasm] + phosphate [cytoplasm] + GDP [cytoplasm] + KLMA_20766_folding [cell envelope]. KLMA 20766 M8 GNG G4 mature LDSV Arf1p Sec3p Sec5p Sec6p Sec8p Sec10p Sec15p Exo70p Exo84p Sec4p Chc1p Clc1p, no gene assigned.
- KLMA_20766_folding [cell envelope] -> r 1352 1 fwd complex [cytoplasm]. r_1352_1_fwd_complex_formation, no gene assigned.
- KLMA_20766_folding [cell envelope] -> r 1352 1 rvs complex [cytoplasm]. r_1352_1_rvs_complex_formation, no gene assigned.
- KLMA_20766_folding [cell envelope] -> r 1563 6 fwd complex [cytoplasm]. r_1563_6_fwd_complex_formation, no gene assigned.
- KLMA_20766_folding [cell envelope] -> r 1563 6 rvs complex [cytoplasm]. r_1563_6_rvs_complex_formation, no gene assigned.
- KLMA 20774 peptide [cytoplasm] -> KLMA 20774 peptide [peroxisome]. Importing KLMA_20774 into p, no gene assigned.
- KLMA 20774 subunit [peroxisome] -> KLMA 20774 subunit [cytoplasm]. export KLMA_20774 subunit from p, no gene assigned.
- H2O [cytoplasm] + KLMA 20779 translocate 3 [cytoplasm] -> KLMA_20779 [endoplasmic reticulum] + KLMA_20779_sp [endoplasmic reticulum]. KLMA_20779 Signal peptidase, no gene assigned.
- 2 dolichyl D-mannosyl phosphate [endoplasmic reticulum] + KLMA_20779 [endoplasmic reticulum] -> 2 dolichyl phosphate[endoplasmic reticulum] + KLMA_20779_OG_M1 [endoplasmic reticulum]. KLMA_20779_OG_EROG_Pmt2p_Pmt5p_Pmt1p_Pmt6p_Pmt4p_Pmt3p_complex ER O-glycosylation, no gene assigned.
- 2 Glucose(3)Mannose(9)GlucoseNAc(2)-PP-dolichol [endoplasmic reticulum] + KLMA_20779_OG_M1 [endoplasmic reticulum] -> 2 dolichyl phosphate[endoplasmic reticulum] + KLMA_20779_OG_M1_G3M9 [endoplasmic reticulum]. KLMA_20779_OG_M1_ERNG_NG_OSTC_complex ER N-glycosylation, no gene assigned.
- KLMA_20779_sp [endoplasmic reticulum] -> KLMA 20779 sp [cytoplasm]. KLMA_20779_export sp to cytosol, no gene assigned.
- 8 Ubiquitin for Transfer [cytoplasm] + KLMA_20779_OG_M1_M9_misf_G5 [endoplasmic reticulum] -> 8 Ubiquitin [cytoplasm] + KLMA 20779 OG M1 M9 misf G6 [cytoplasm]. KLMA_20779_OG_M1_M9_Survaliancecplx formation of misfoled protein_Yos9p_Hrd1p_Hrd3p, no gene assigned.
- KLMA 20779 OG M1 M9 misf G6 [cytoplasm] -> 4 N-acetyl-alpha-D-glucosamine 1-phosphate [cytoplasm] + 16 D-mannose [endoplasmic reticulum] + KLMA 20779 misfolding [cytoplasm]. KLMA 20779 OG M1 M9 ERAD sec Dsk2p Rad23p Png1p Uba1p complex, no gene assigned.
- KLMA 20779 OG M1 M8 GNG G4 GOG G2 mature[Golgi] [Golgi] -> KLMA 20779 folding [cytoplasm]. KLMA 20779 OG M1 M8 GNG G4 GOG G2 mature transportFromGolgiToOthercompartment, no gene assigned.
- H2O [cytoplasm] + KLMA 20795 translocate 3 [cytoplasm] -> KLMA_20795 [endoplasmic reticulum] + KLMA_20795_sp [endoplasmic reticulum]. KLMA_20795 Signal peptidase, no gene assigned.
- KLMA_20795_sp [endoplasmic reticulum] -> KLMA 20795 sp [cytoplasm]. KLMA_20795_export sp to cytosol, no gene assigned.
- 8 Ubiquitin for Transfer [cytoplasm] + KLMA_20795_misf_G5 [endoplasmic reticulum] -> 8 Ubiquitin [cytoplasm] + KLMA 20795 misf G6 [cytoplasm]. KLMA_20795_Survaliancecplx formation of misfoled protein_Yos9p_Hrd1p_Hrd3p, no gene assigned.
- H2O [cytoplasm] + GTP [cytoplasm] + KLMA 20795 mature[Golgi] [Golgi] -> H+ [cytoplasm] + phosphate [cytoplasm] + GDP [cytoplasm] + KLMA_20795_folding [cell envelope]. KLMA 20795 mature LDSV Arf1p Sec3p Sec5p Sec6p Sec8p Sec10p Sec15p Exo70p Exo84p Sec4p Chc1p Clc1p, no gene assigned.
- KLMA_20795_folding [cell envelope] -> r 1311 2 fwd complex [cytoplasm]. r_1311_2_fwd_complex_formation, no gene assigned.
- KLMA_20795_folding [cell envelope] -> r 1311 2 rvs complex [cytoplasm]. r_1311_2_rvs_complex_formation, no gene assigned.
- KLMA_20795_folding [cell envelope] -> r 1312 2 fwd complex [cytoplasm]. r_1312_2_fwd_complex_formation, no gene assigned.
- KLMA_20795_folding [cell envelope] -> r 1312 2 rvs complex [cytoplasm]. r_1312_2_rvs_complex_formation, no gene assigned.
- KLMA_20795_folding [cell envelope] -> r 1313 2 fwd complex [cytoplasm]. r_1313_2_fwd_complex_formation, no gene assigned.
- KLMA_20795_folding [cell envelope] -> r 1313 2 rvs complex [cytoplasm]. r_1313_2_rvs_complex_formation, no gene assigned.
- KLMA_20795_folding [cell envelope] -> r 1315 2 fwd complex [cytoplasm]. r_1315_2_fwd_complex_formation, no gene assigned.
- KLMA_20795_folding [cell envelope] -> r 1315 2 rvs complex [cytoplasm]. r_1315_2_rvs_complex_formation, no gene assigned.
- KLMA_20795_folding [cell envelope] -> r 1316 2 fwd complex [cytoplasm]. r_1316_2_fwd_complex_formation, no gene assigned.
- KLMA_20795_folding [cell envelope] -> r 1316 2 rvs complex [cytoplasm]. r_1316_2_rvs_complex_formation, no gene assigned.
- KLMA_20795_folding [cell envelope] -> r 1317 2 fwd complex [cytoplasm]. r_1317_2_fwd_complex_formation, no gene assigned.
- KLMA_20795_folding [cell envelope] -> r 1317 2 rvs complex [cytoplasm]. r_1317_2_rvs_complex_formation, no gene assigned.
- KLMA_20795_folding [cell envelope] -> r 1347 2 fwd complex [cytoplasm]. r_1347_2_fwd_complex_formation, no gene assigned.
- KLMA_20795_folding [cell envelope] -> r 1347 2 rvs complex [cytoplasm]. r_1347_2_rvs_complex_formation, no gene assigned.
- KLMA_20795_folding [cell envelope] -> r 1400 2 fwd complex [cytoplasm]. r_1400_2_fwd_complex_formation, no gene assigned.
- KLMA_20795_folding [cell envelope] -> r 1400 2 rvs complex [cytoplasm]. r_1400_2_rvs_complex_formation, no gene assigned.
- KLMA_20795_folding [cell envelope] -> r 1405 6 fwd complex [cytoplasm]. r_1405_6_fwd_complex_formation, no gene assigned.
- KLMA_20795_folding [cell envelope] -> r 1405 6 rvs complex [cytoplasm]. r_1405_6_rvs_complex_formation, no gene assigned.
- KLMA_20795_folding [cell envelope] -> r 1406 4 fwd complex [cytoplasm]. r_1406_4_fwd_complex_formation, no gene assigned.
- KLMA_20795_folding [cell envelope] -> r 1406 4 rvs complex [cytoplasm]. r_1406_4_rvs_complex_formation, no gene assigned.
- KLMA_20795_folding [cell envelope] -> r 1407 6 fwd complex [cytoplasm]. r_1407_6_fwd_complex_formation, no gene assigned.
- KLMA_20795_folding [cell envelope] -> r 1407 6 rvs complex [cytoplasm]. r_1407_6_rvs_complex_formation, no gene assigned.
- KLMA_20795_folding [cell envelope] -> r 1408 5 fwd complex [cytoplasm]. r_1408_5_fwd_complex_formation, no gene assigned.
- KLMA_20795_folding [cell envelope] -> r 1408 5 rvs complex [cytoplasm]. r_1408_5_rvs_complex_formation, no gene assigned.
- KLMA_20795_folding [cell envelope] -> r 1409 6 fwd complex [cytoplasm]. r_1409_6_fwd_complex_formation, no gene assigned.
- KLMA_20795_folding [cell envelope] -> r 1409 6 rvs complex [cytoplasm]. r_1409_6_rvs_complex_formation, no gene assigned.
- KLMA_20795_folding [cell envelope] -> r 1410 3 fwd complex [cytoplasm]. r_1410_3_fwd_complex_formation, no gene assigned.
- KLMA_20795_folding [cell envelope] -> r 1410 3 rvs complex [cytoplasm]. r_1410_3_rvs_complex_formation, no gene assigned.
- KLMA_20795_folding [cell envelope] -> r 1411 3 fwd complex [cytoplasm]. r_1411_3_fwd_complex_formation, no gene assigned.
- KLMA_20795_folding [cell envelope] -> r 1411 3 rvs complex [cytoplasm]. r_1411_3_rvs_complex_formation, no gene assigned.
- KLMA_20795_folding [cell envelope] -> r 1412 5 fwd complex [cytoplasm]. r_1412_5_fwd_complex_formation, no gene assigned.
- KLMA_20795_folding [cell envelope] -> r 1412 5 rvs complex [cytoplasm]. r_1412_5_rvs_complex_formation, no gene assigned.
- KLMA_20795_folding [cell envelope] -> r 1413 5 fwd complex [cytoplasm]. r_1413_5_fwd_complex_formation, no gene assigned.
- KLMA_20795_folding [cell envelope] -> r 1413 5 rvs complex [cytoplasm]. r_1413_5_rvs_complex_formation, no gene assigned.
- KLMA_20795_folding [cell envelope] -> r 1416 5 fwd complex [cytoplasm]. r_1416_5_fwd_complex_formation, no gene assigned.
- KLMA_20795_folding [cell envelope] -> r 1416 5 rvs complex [cytoplasm]. r_1416_5_rvs_complex_formation, no gene assigned.
- KLMA_20795_folding [cell envelope] -> r 1417 3 fwd complex [cytoplasm]. r_1417_3_fwd_complex_formation, no gene assigned.
- KLMA_20795_folding [cell envelope] -> r 1417 3 rvs complex [cytoplasm]. r_1417_3_rvs_complex_formation, no gene assigned.
- KLMA_20795_folding [cell envelope] -> r 1418 8 fwd complex [cytoplasm]. r_1418_8_fwd_complex_formation, no gene assigned.
- KLMA_20795_folding [cell envelope] -> r 1418 8 rvs complex [cytoplasm]. r_1418_8_rvs_complex_formation, no gene assigned.
- KLMA_20795_folding [cell envelope] -> r 1419 6 fwd complex [cytoplasm]. r_1419_6_fwd_complex_formation, no gene assigned.
- KLMA_20795_folding [cell envelope] -> r 1419 6 rvs complex [cytoplasm]. r_1419_6_rvs_complex_formation, no gene assigned.
- KLMA_20795_folding [cell envelope] -> r 1423 7 fwd complex [cytoplasm]. r_1423_7_fwd_complex_formation, no gene assigned.
- KLMA_20795_folding [cell envelope] -> r 1423 7 rvs complex [cytoplasm]. r_1423_7_rvs_complex_formation, no gene assigned.
- KLMA_20795_folding [cell envelope] -> r 1424 8 fwd complex [cytoplasm]. r_1424_8_fwd_complex_formation, no gene assigned.
- KLMA_20795_folding [cell envelope] -> r 1424 8 rvs complex [cytoplasm]. r_1424_8_rvs_complex_formation, no gene assigned.
- KLMA_20795_folding [cell envelope] -> r 1425 14 fwd complex [cytoplasm]. r_1425_14_fwd_complex_formation, no gene assigned.
- KLMA_20795_folding [cell envelope] -> r 1425 14 rvs complex [cytoplasm]. r_1425_14_rvs_complex_formation, no gene assigned.
- KLMA_20795_folding [cell envelope] -> r 1429 5 fwd complex [cytoplasm]. r_1429_5_fwd_complex_formation, no gene assigned.
- KLMA_20795_folding [cell envelope] -> r 1429 5 rvs complex [cytoplasm]. r_1429_5_rvs_complex_formation, no gene assigned.
- H2O [cytoplasm] + KLMA 20798 translocate 3 [cytoplasm] -> KLMA_20798 [endoplasmic reticulum] + KLMA_20798_sp [endoplasmic reticulum]. KLMA_20798 Signal peptidase, no gene assigned.
- Glucose(3)Mannose(9)GlucoseNAc(2)-PP-dolichol [endoplasmic reticulum] + KLMA_20798 [endoplasmic reticulum] -> dolichyl phosphate[endoplasmic reticulum] + KLMA_20798_G3M9 [endoplasmic reticulum]. KLMA_20798_ERNG_NG_OSTC_complex ER N-glycosylation, no gene assigned.
- KLMA_20798_sp [endoplasmic reticulum] -> KLMA 20798 sp [cytoplasm]. KLMA_20798_export sp to cytosol, no gene assigned.
- 8 Ubiquitin for Transfer [cytoplasm] + KLMA_20798_M9_misf_G5 [endoplasmic reticulum] -> 8 Ubiquitin [cytoplasm] + KLMA 20798 M9 misf G6 [cytoplasm]. KLMA_20798_M9_Survaliancecplx formation of misfoled protein_Yos9p_Hrd1p_Hrd3p, no gene assigned.
- KLMA 20798 M9 misf G6 [cytoplasm] -> 2 N-acetyl-alpha-D-glucosamine 1-phosphate [cytoplasm] + 7 D-mannose [endoplasmic reticulum] + KLMA 20798 misfolding [cytoplasm]. KLMA 20798 M9 ERAD sec Dsk2p Rad23p Png1p Uba1p complex, no gene assigned.
- KLMA 20798 M8 GNG G4 mature[Golgi] [Golgi] -> KLMA_20798_folding [mitochondrial membrane]. KLMA 20798 M8 GNG G4 mature transportFromGolgiToOthercompartment, no gene assigned.
- KLMA_20798_folding [mitochondrial membrane] -> r 0175 1 complex [cytoplasm]. r_0175_1_complex_formation, no gene assigned.
- KLMA 20808 peptide [cytoplasm] -> KLMA 20808 peptide [mitochondrion]. Importing KLMA_20808 into m, no gene assigned.
- KLMA 20808 subunit [mitochondrion] -> KLMA 20808 subunit [cytoplasm]. export KLMA_20808 subunit from m, no gene assigned.
- 11 ATP [cytoplasm] + 11 H2O [cytoplasm] + KLMA 20811 translocate 3 [cytoplasm] -> 11 H+ [cytoplasm] + 11 ADP [cytoplasm] + 11 phosphate [cytoplasm] + KLMA_20811 [endoplasmic reticulum]. KLMA_20811_Post_translation_PSTA_sec_BIP_NEFS_complex, no gene assigned.
- Glucose(3)Mannose(9)GlucoseNAc(2)-PP-dolichol [endoplasmic reticulum] + KLMA_20811 [endoplasmic reticulum] -> dolichyl phosphate[endoplasmic reticulum] + KLMA_20811_G3M9 [endoplasmic reticulum]. KLMA_20811_ERNG_NG_OSTC_complex ER N-glycosylation, no gene assigned.
- 8 Ubiquitin for Transfer [cytoplasm] + KLMA_20811_M9_misf_G5 [endoplasmic reticulum] -> 8 Ubiquitin [cytoplasm] + KLMA 20811 M9 misf G6 [cytoplasm]. KLMA_20811_M9_Survaliancecplx formation of misfoled protein_Yos9p_Hrd1p_Hrd3p, no gene assigned.
- KLMA 20811 M9 misf G6 [cytoplasm] -> 2 N-acetyl-alpha-D-glucosamine 1-phosphate [cytoplasm] + 7 D-mannose [endoplasmic reticulum] + KLMA 20811 misfolding [cytoplasm]. KLMA 20811 M9 ERAD sec Dsk2p Rad23p Png1p Uba1p complex, no gene assigned.
- KLMA 20811 M8 GNG G4 mature[Golgi] [Golgi] -> KLMA 20811 folding [cytoplasm]. KLMA 20811 M8 GNG G4 mature transportFromGolgiToOthercompartment, no gene assigned.
- KLMA 20817 peptide [cytoplasm] -> KLMA 20817 peptide [mitochondrion]. Importing KLMA_20817 into m, no gene assigned.
- KLMA 20817 subunit [mitochondrion] -> KLMA 20817 subunit [cytoplasm]. export KLMA_20817 subunit from m, no gene assigned.
- H2O [cytoplasm] + KLMA 20826 translocate 3 [cytoplasm] -> KLMA_20826 [endoplasmic reticulum] + KLMA_20826_sp [endoplasmic reticulum]. KLMA_20826 Signal peptidase, no gene assigned.
- dolichyl D-mannosyl phosphate [endoplasmic reticulum] + KLMA_20826 [endoplasmic reticulum] -> dolichyl phosphate[endoplasmic reticulum] + KLMA_20826_OG_M1 [endoplasmic reticulum]. KLMA_20826_OG_EROG_Pmt2p_Pmt5p_Pmt1p_Pmt6p_Pmt4p_Pmt3p_complex ER O-glycosylation, no gene assigned.
- 4 Glucose(3)Mannose(9)GlucoseNAc(2)-PP-dolichol [endoplasmic reticulum] + KLMA_20826_OG_M1 [endoplasmic reticulum] -> 4 dolichyl phosphate[endoplasmic reticulum] + KLMA_20826_OG_M1_G3M9 [endoplasmic reticulum]. KLMA_20826_OG_M1_ERNG_NG_OSTC_complex ER N-glycosylation, no gene assigned.
- KLMA_20826_sp [endoplasmic reticulum] -> KLMA 20826 sp [cytoplasm]. KLMA_20826_export sp to cytosol, no gene assigned.
- 8 Ubiquitin for Transfer [cytoplasm] + KLMA_20826_OG_M1_M9_misf_G5 [endoplasmic reticulum] -> 8 Ubiquitin [cytoplasm] + KLMA 20826 OG M1 M9 misf G6 [cytoplasm]. KLMA_20826_OG_M1_M9_Survaliancecplx formation of misfoled protein_Yos9p_Hrd1p_Hrd3p, no gene assigned.
- KLMA 20826 OG M1 M9 misf G6 [cytoplasm] -> 8 N-acetyl-alpha-D-glucosamine 1-phosphate [cytoplasm] + 29 D-mannose [endoplasmic reticulum] + KLMA 20826 misfolding [cytoplasm]. KLMA 20826 OG M1 M9 ERAD sec Dsk2p Rad23p Png1p Uba1p complex, no gene assigned.
- H2O [cytoplasm] + GTP [cytoplasm] + KLMA 20826 OG M1 M8 GNG G4 GOG G2 mature[Golgi] [Golgi] -> H+ [cytoplasm] + phosphate [cytoplasm] + GDP [cytoplasm] + KLMA_20826_folding [cell envelope]. KLMA 20826 OG M1 M8 GNG G4 GOG G2 mature LDSV Arf1p Sec3p Sec5p Sec6p Sec8p Sec10p Sec15p Exo70p Exo84p Sec4p Chc1p Clc1p, no gene assigned.
- KLMA_20826_folding [cell envelope] -> r 1310 4 fwd complex [cytoplasm]. r_1310_4_fwd_complex_formation, no gene assigned.
- KLMA_20826_folding [cell envelope] -> r 1310 4 rvs complex [cytoplasm]. r_1310_4_rvs_complex_formation, no gene assigned.
- KLMA_20826_folding [cell envelope] -> r 1360 4 fwd complex [cytoplasm]. r_1360_4_fwd_complex_formation, no gene assigned.
- KLMA_20826_folding [cell envelope] -> r 1360 4 rvs complex [cytoplasm]. r_1360_4_rvs_complex_formation, no gene assigned.
- KLMA_20826_folding [cell envelope] -> r 1478 6 fwd complex [cytoplasm]. r_1478_6_fwd_complex_formation, no gene assigned.
- KLMA_20826_folding [cell envelope] -> r 1478 6 rvs complex [cytoplasm]. r_1478_6_rvs_complex_formation, no gene assigned.
- H2O [cytoplasm] + KLMA 20829 translocate 3 [cytoplasm] -> KLMA_20829 [endoplasmic reticulum] + KLMA_20829_sp [endoplasmic reticulum]. KLMA_20829 Signal peptidase, no gene assigned.
- KLMA_20829_sp [endoplasmic reticulum] -> KLMA 20829 sp [cytoplasm]. KLMA_20829_export sp to cytosol, no gene assigned.
- 8 Ubiquitin for Transfer [cytoplasm] + KLMA_20829_DSB_M9_misf_G5 [endoplasmic reticulum] -> 8 Ubiquitin [cytoplasm] + KLMA 20829 DSB M9 misf G6 [cytoplasm]. KLMA_20829_DSB_M9_Survaliancecplx formation of misfoled protein_Yos9p_Hrd1p_Hrd3p, no gene assigned.
- KLMA 20829 DSB M9 misf G6 [cytoplasm] -> 18 N-acetyl-alpha-D-glucosamine 1-phosphate [cytoplasm] + 63 D-mannose [endoplasmic reticulum] + KLMA 20829 misfolding [cytoplasm]. KLMA 20829 DSB M9 ERAD sec Dsk2p Rad23p Png1p Uba1p complex, no gene assigned.
- H2O [cytoplasm] + GTP [cytoplasm] + KLMA 20829 DSB M8 GNG G4 mature[Golgi] [Golgi] -> H+ [cytoplasm] + phosphate [cytoplasm] + GDP [cytoplasm] + KLMA_20829_DSB_M8_GNG_G4_mature [cell envelope]. KLMA 20829 DSB M8 GNG G4 mature HDSVI Arf1p Pep12p Swa2p Chc1p Clc1p Apl4p Apl2p Apm1p Aps1p, no gene assigned.
- H2O [cytoplasm] + GTP [cytoplasm] + KLMA_20829_DSB_M8_GNG_G4_mature [cell envelope] -> H+ [cytoplasm] + phosphate [cytoplasm] + GDP [cytoplasm] + KLMA 20829 folding [extracellular]. KLMA 20829 DSB M8 GNG G4 mature HDSVII Vps1p Chc1p Clc1p, no gene assigned.
- KLMA 20829 folding [extracellular] -> r 1140 2 complex [cytoplasm]. r_1140_2_complex_formation, no gene assigned.
- KLMA 20829 folding [extracellular] -> r 1215 complex [cytoplasm]. r_1215_complex_formation, no gene assigned.
- KLMA 20829 folding [extracellular] -> r 1216 complex [cytoplasm]. r_1216_complex_formation, no gene assigned.
- 15 ATP [cytoplasm] + 15 H2O [cytoplasm] + KLMA 20830 translocate 3 [cytoplasm] -> 15 H+ [cytoplasm] + 15 ADP [cytoplasm] + 15 phosphate [cytoplasm] + KLMA_20830 [endoplasmic reticulum]. KLMA_20830_Post_translation_PSTA_sec_BIP_NEFS_complex, no gene assigned.
- 8 Ubiquitin for Transfer [cytoplasm] + KLMA_20830_misf_G5 [endoplasmic reticulum] -> 8 Ubiquitin [cytoplasm] + KLMA 20830 misf G6 [cytoplasm]. KLMA_20830_Survaliancecplx formation of misfoled protein_Yos9p_Hrd1p_Hrd3p, no gene assigned.
- H2O [cytoplasm] + GTP [cytoplasm] + KLMA 20830 mature[Golgi] [Golgi] -> H+ [cytoplasm] + phosphate [cytoplasm] + GDP [cytoplasm] + KLMA_20830_folding [cell envelope]. KLMA 20830 mature LDSV Arf1p Sec3p Sec5p Sec6p Sec8p Sec10p Sec15p Exo70p Exo84p Sec4p Chc1p Clc1p, no gene assigned.
- KLMA_20830_folding [cell envelope] -> r 1321 14 fwd complex [cytoplasm]. r_1321_14_fwd_complex_formation, no gene assigned.
- KLMA_20830_folding [cell envelope] -> r 1321 14 rvs complex [cytoplasm]. r_1321_14_rvs_complex_formation, no gene assigned.
- KLMA_20830_folding [cell envelope] -> r 1323 14 fwd complex [cytoplasm]. r_1323_14_fwd_complex_formation, no gene assigned.
- KLMA_20830_folding [cell envelope] -> r 1323 14 rvs complex [cytoplasm]. r_1323_14_rvs_complex_formation, no gene assigned.
- KLMA_20830_folding [cell envelope] -> r 1324 14 fwd complex [cytoplasm]. r_1324_14_fwd_complex_formation, no gene assigned.
- KLMA_20830_folding [cell envelope] -> r 1324 14 rvs complex [cytoplasm]. r_1324_14_rvs_complex_formation, no gene assigned.
- KLMA_20830_folding [cell envelope] -> r 1331 14 fwd complex [cytoplasm]. r_1331_14_fwd_complex_formation, no gene assigned.
- KLMA_20830_folding [cell envelope] -> r 1331 14 rvs complex [cytoplasm]. r_1331_14_rvs_complex_formation, no gene assigned.
- KLMA_20830_folding [cell envelope] -> r 1334 14 fwd complex [cytoplasm]. r_1334_14_fwd_complex_formation, no gene assigned.
- KLMA_20830_folding [cell envelope] -> r 1334 14 rvs complex [cytoplasm]. r_1334_14_rvs_complex_formation, no gene assigned.
- KLMA_20830_folding [cell envelope] -> r 1335 14 fwd complex [cytoplasm]. r_1335_14_fwd_complex_formation, no gene assigned.
- KLMA_20830_folding [cell envelope] -> r 1335 14 rvs complex [cytoplasm]. r_1335_14_rvs_complex_formation, no gene assigned.
- KLMA_20830_folding [cell envelope] -> r 1336 14 fwd complex [cytoplasm]. r_1336_14_fwd_complex_formation, no gene assigned.
- KLMA_20830_folding [cell envelope] -> r 1336 14 rvs complex [cytoplasm]. r_1336_14_rvs_complex_formation, no gene assigned.
- KLMA_20830_folding [cell envelope] -> r 1337 14 fwd complex [cytoplasm]. r_1337_14_fwd_complex_formation, no gene assigned.
- KLMA_20830_folding [cell envelope] -> r 1337 14 rvs complex [cytoplasm]. r_1337_14_rvs_complex_formation, no gene assigned.
- KLMA_20830_folding [cell envelope] -> r 1338 14 fwd complex [cytoplasm]. r_1338_14_fwd_complex_formation, no gene assigned.
- KLMA_20830_folding [cell envelope] -> r 1338 14 rvs complex [cytoplasm]. r_1338_14_rvs_complex_formation, no gene assigned.
- KLMA_20830_folding [cell envelope] -> r 1339 14 fwd complex [cytoplasm]. r_1339_14_fwd_complex_formation, no gene assigned.
- KLMA_20830_folding [cell envelope] -> r 1339 14 rvs complex [cytoplasm]. r_1339_14_rvs_complex_formation, no gene assigned.
- KLMA_20830_folding [cell envelope] -> r 1343 14 fwd complex [cytoplasm]. r_1343_14_fwd_complex_formation, no gene assigned.
- KLMA_20830_folding [cell envelope] -> r 1343 14 rvs complex [cytoplasm]. r_1343_14_rvs_complex_formation, no gene assigned.
- KLMA_20830_folding [cell envelope] -> r 1344 14 fwd complex [cytoplasm]. r_1344_14_fwd_complex_formation, no gene assigned.
- KLMA_20830_folding [cell envelope] -> r 1344 14 rvs complex [cytoplasm]. r_1344_14_rvs_complex_formation, no gene assigned.
- KLMA_20830_folding [cell envelope] -> r 1350 14 fwd complex [cytoplasm]. r_1350_14_fwd_complex_formation, no gene assigned.
- KLMA_20830_folding [cell envelope] -> r 1350 14 rvs complex [cytoplasm]. r_1350_14_rvs_complex_formation, no gene assigned.
- KLMA_20830_folding [cell envelope] -> r 1355 14 fwd complex [cytoplasm]. r_1355_14_fwd_complex_formation, no gene assigned.
- KLMA_20830_folding [cell envelope] -> r 1355 14 rvs complex [cytoplasm]. r_1355_14_rvs_complex_formation, no gene assigned.
- KLMA_20830_folding [cell envelope] -> r 1380 12 fwd complex [cytoplasm]. r_1380_12_fwd_complex_formation, no gene assigned.
- KLMA_20830_folding [cell envelope] -> r 1380 12 rvs complex [cytoplasm]. r_1380_12_rvs_complex_formation, no gene assigned.
- KLMA_20830_folding [cell envelope] -> r 1381 12 fwd complex [cytoplasm]. r_1381_12_fwd_complex_formation, no gene assigned.
- KLMA_20830_folding [cell envelope] -> r 1381 12 rvs complex [cytoplasm]. r_1381_12_rvs_complex_formation, no gene assigned.
- KLMA_20830_folding [cell envelope] -> r 1382 15 fwd complex [cytoplasm]. r_1382_15_fwd_complex_formation, no gene assigned.
- KLMA_20830_folding [cell envelope] -> r 1382 15 rvs complex [cytoplasm]. r_1382_15_rvs_complex_formation, no gene assigned.
- KLMA_20830_folding [cell envelope] -> r 1390 14 fwd complex [cytoplasm]. r_1390_14_fwd_complex_formation, no gene assigned.
- KLMA_20830_folding [cell envelope] -> r 1390 14 rvs complex [cytoplasm]. r_1390_14_rvs_complex_formation, no gene assigned.
- KLMA_20830_folding [cell envelope] -> r 1398 14 fwd complex [cytoplasm]. r_1398_14_fwd_complex_formation, no gene assigned.
- KLMA_20830_folding [cell envelope] -> r 1398 14 rvs complex [cytoplasm]. r_1398_14_rvs_complex_formation, no gene assigned.
- KLMA_20830_folding [cell envelope] -> r 1562 14 fwd complex [cytoplasm]. r_1562_14_fwd_complex_formation, no gene assigned.
- KLMA_20830_folding [cell envelope] -> r 1562 14 rvs complex [cytoplasm]. r_1562_14_rvs_complex_formation, no gene assigned.
- KLMA_20830_folding [cell envelope] -> r 1568 14 fwd complex [cytoplasm]. r_1568_14_fwd_complex_formation, no gene assigned.
- KLMA_20830_folding [cell envelope] -> r 1568 14 rvs complex [cytoplasm]. r_1568_14_rvs_complex_formation, no gene assigned.
- KLMA_20830_folding [cell envelope] -> r 1569 14 fwd complex [cytoplasm]. r_1569_14_fwd_complex_formation, no gene assigned.
- KLMA_20830_folding [cell envelope] -> r 1569 14 rvs complex [cytoplasm]. r_1569_14_rvs_complex_formation, no gene assigned.
- KLMA_20830_folding [cell envelope] -> r 1585 14 fwd complex [cytoplasm]. r_1585_14_fwd_complex_formation, no gene assigned.
- KLMA_20830_folding [cell envelope] -> r 1585 14 rvs complex [cytoplasm]. r_1585_14_rvs_complex_formation, no gene assigned.
- KLMA_20830_folding [cell envelope] -> r 1586 14 fwd complex [cytoplasm]. r_1586_14_fwd_complex_formation, no gene assigned.
- KLMA_20830_folding [cell envelope] -> r 1586 14 rvs complex [cytoplasm]. r_1586_14_rvs_complex_formation, no gene assigned.
- KLMA_20830_folding [cell envelope] -> r 1588 14 fwd complex [cytoplasm]. r_1588_14_fwd_complex_formation, no gene assigned.
- KLMA_20830_folding [cell envelope] -> r 1588 14 rvs complex [cytoplasm]. r_1588_14_rvs_complex_formation, no gene assigned.
- H2O [cytoplasm] + KLMA 20833 translocate 3 [cytoplasm] -> KLMA_20833 [endoplasmic reticulum] + KLMA_20833_sp [endoplasmic reticulum]. KLMA_20833 Signal peptidase, no gene assigned.
- 2 Glucose(3)Mannose(9)GlucoseNAc(2)-PP-dolichol [endoplasmic reticulum] + KLMA_20833 [endoplasmic reticulum] -> 2 dolichyl phosphate[endoplasmic reticulum] + KLMA_20833_G3M9 [endoplasmic reticulum]. KLMA_20833_ERNG_NG_OSTC_complex ER N-glycosylation, no gene assigned.
- KLMA_20833_sp [endoplasmic reticulum] -> KLMA 20833 sp [cytoplasm]. KLMA_20833_export sp to cytosol, no gene assigned.
- 8 Ubiquitin for Transfer [cytoplasm] + KLMA_20833_M9_misf_G5 [endoplasmic reticulum] -> 8 Ubiquitin [cytoplasm] + KLMA 20833 M9 misf G6 [cytoplasm]. KLMA_20833_M9_Survaliancecplx formation of misfoled protein_Yos9p_Hrd1p_Hrd3p, no gene assigned.

Subsystem: Transport